One subsystem of Path2Models BMID000000142406, a genome-scale metabolic model of Escherichia coli (strain ATCC 33849 / DSM 4235 / NCIB 12045 / K12 / DH1): 22 reactions and 52 genes.
The model assigns no subsystems; reactions are grouped by the KEGG pathway of their KEGG reaction, so a group may be only a fragment of its pathway. Arrows are two-way because the pipeline did not curate directions.

reaction | equation | compartment | EC | gene rule | PMID
Butanoyl-CoA:oxygen 2-oxidoreductase | H(+) + crotonoyl-CoA(4-) + FADH2 ⇌ H(+) + butanoyl-CoA + FAD | intracellular | 1.3.3.6, 1.3.8.1, 1.3.8.7, 1.3.99.-, 1.3.99.2, 1.3.99.3 | EcDH1_3386 | -
butanal:NAD+ oxidoreductase (CoA-acylating) | H(+) + NADH(2-) + butanoyl-CoA ⇌ butanal + CoA + NAD(+) | intracellular | 1.2.1.10, 1.2.1.57 | EcDH1_2409 or EcDH1_3255 | -
(S)-3-Hydroxybutanoyl-CoA:NAD+ oxidoreductase | H(+) + NADH(2-) + acetoacetyl-CoA(4-) ⇌ (S)-3-hydroxybutanoyl-CoA(4-) + NAD(+) | intracellular | 1.1.1.157, 1.1.1.211, 1.1.1.35 | EcDH1_1316 or EcDH1_4135 or EcDH1_2250 | -
(S)-3-Hydroxybutanoyl-CoA hydro-lyase | H2O + crotonoyl-CoA(4-) ⇌ (S)-3-hydroxybutanoyl-CoA(4-) | intracellular | 4.2.1.-, 4.2.1.116, 4.2.1.17, 4.2.1.55 | EcDH1_1316 or EcDH1_2252 or EcDH1_4135 | -
(S)-3-Hydroxybutanoyl-CoA 3-epimerase | (R)-3-hydroxybutanoyl-CoA(4-) ⇌ (S)-3-hydroxybutanoyl-CoA(4-) | intracellular | 5.1.2.3 | EcDH1_1316 or EcDH1_4135 | -
(S)-3-Hydroxybutanoyl-CoA:NADP+ oxidoreductase | H(+) + acetoacetyl-CoA(4-) + NADPH ⇌ (S)-3-hydroxybutanoyl-CoA(4-) + NADP(+) | intracellular | 1.1.1.157, 1.1.1.35 | EcDH1_2250 or EcDH1_1316 or EcDH1_4135 | -
Succinate-semialdehyde:NADP+ oxidoreductase | 2 H(+) + succinate(2-) + NADPH ⇌ 4-oxobutanoate + H2O + NADP(+) | intracellular | 1.2.1.16, 1.2.1.79 | EcDH1_1022 or MetaCyc_GJMW_1047_MONOMER | -
Succinate-semialdehyde:NAD+ oxidoreductase | 2 H(+) + NADH(2-) + succinate(2-) ⇌ 4-oxobutanoate + H2O + NAD(+) | intracellular | 1.2.1.16, 1.2.1.24 | EcDH1_1022 or MetaCyc_GJMW_1047_MONOMER | -
(R)-Malate:NAD+ oxidoreductase (decarboxylating) | (R)-malate(2-) + NAD(+) ⇌ NADH(2-) + CO(2) + pyruvate | intracellular | 1.1.1.83 | EcDH1_1843 | -
L-glutamate 1-carboxy-lyase (4-aminobutanoate-forming) | H(+) + L-glutamate ⇌ CO(2) + 4-aminobutanoate | intracellular | 4.1.1.15, 4.1.1.19 | EcDH1_0196 or EcDH1_2153 or MetaCyc_GJMW_198_MONOMER or MetaCyc_GJMW_2200_MONOMER | -
4-aminobutanoate:2-oxoglutarate aminotransferase | 4-oxobutanoate + L-glutamate ⇌ 4-aminobutanoate + 2-oxoglutarate | intracellular | 2.6.1.19 | EcDH1_1021 or EcDH1_2344 or MetaCyc_GJMW_1046_MONOMER or MetaCyc_GJMW_2391_MONOMER | -
4-aminobutyrate transaminase (pyruvate dependent) | 4-oxobutanoate + L-alanine zwitterion ⇌ 4-aminobutanoate + pyruvate | intracellular | 2.6.1.-, 2.6.1.96 | EcDH1_1021 or EcDH1_2344 | -
pyruvate:pyruvate acetaldehydetransferase (decarboxylating) | H(+) + 2 pyruvate ⇌ CO(2) + 2-acetyllactate | intracellular | 2.2.1.6, 4.1.3.18 | EcDH1_0032 or EcDH1_0033 or EcDH1_3521 or EcDH1_3522 or EcDH1_4207 or MetaCyc_GJMW_33_MONOMER or MetaCyc_GJMW_3599_MONOMER or MetaCyc_GJMW_4314_MONOMER or MetaCyc_GJMW_3600_MONOMER | -
pyruvate:ferredoxin 2-oxidoreductase (CoA-acetylating) | H(+) + CO(2) + reduced ferredoxin + acetyl-CoA(4-) ⇌ CoA + oxidized ferredoxin + pyruvate | intracellular | 1.2.7.-, 1.2.7.1 | EcDH1_0589 or EcDH1_2740 or EcDH1_2819 or EcDH1_3486 or EcDH1_3487 or EcDH1_3488 or EcDH1_4035 or EcDH1_2268 | -
Acetyl-CoA:formate C-acetyltransferase | CoA + pyruvate ⇌ acetyl-CoA(4-) + formate | intracellular | 1.97.1.4, 2.3.1.54 | EcDH1_0589 or EcDH1_2740 or EcDH1_2819 or EcDH1_4035 or EcDH1_3486 or EcDH1_3487 or EcDH1_3488 or MetaCyc_GJMW_601_MONOMER or MetaCyc_GJMW_2791_MONOMER or MetaCyc_GJMW_2871_MONOMER or MetaCyc_GJMW_4133_MONOMER | -
Acetyl-CoA:acetyl-CoA C-acetyltransferase | CoA + acetoacetyl-CoA(4-) ⇌ 2 acetyl-CoA(4-) | intracellular | 2.3.1.16, 2.3.1.9 | EcDH1_0846 or EcDH1_1434 | -
Butanoyl-CoA:acetate CoA-transferase | acetyl-CoA(4-) + butyrate ⇌ butanoyl-CoA + acetate | intracellular | 2.8.3.8 | EcDH1_1436 or EcDH1_1437 | -
Butanoyl-CoA:(acceptor) 2,3-oxidoreductase | H(+) + NADH(2-) + crotonoyl-CoA(4-) ⇌ butanoyl-CoA + NAD(+) | intracellular | 1.3.1.44, 1.3.8.1, 1.3.99.2 | EcDH1_3386 | -
Butanoate:CoA ligase (AMP-forming) | diphosphate(3-) + AMP + butanoyl-CoA ⇌ CoA + ATP + butyrate | intracellular | 6.2.1.2, 6.2.1.30 | EcDH1_1436 or EcDH1_1437 | -
Succinate:ubiquinone oxidoreductase | succinate(2-) + Ubiquinone ⇌ Ubiquinol + fumarate(2-) | intracellular | 1.3.5.1 | EcDH1_2911 or EcDH1_2912 or EcDH1_2913 or EcDH1_2914 or EcDH1_3836 or EcDH1_3837 or EcDH1_3838 or EcDH1_3839 | -
R03937 | 4 H(+) + H2O + trans-glutaconyl-CoA ⇌ 3 H(+) + 2-Hydroxyglutaryl-CoA | intracellular | 4.2.1.- | MetaCyc_GJMW_3741_MONOMER | -
(3R)-3-Hydroxybutanoyl-CoA hydro-lyase | H2O + crotonoyl-CoA(4-) ⇌ (R)-3-hydroxybutanoyl-CoA(4-) | intracellular | 1.1.1.36, 4.2.1.55 | - | -

Genes: EcDH1_3386, EcDH1_1316, EcDH1_4135, EcDH1_2250, EcDH1_2252, EcDH1_0846, EcDH1_1434, EcDH1_1022, MetaCyc_GJMW_1047_MONOMER, EcDH1_1021, EcDH1_2344, MetaCyc_GJMW_1046_MONOMER, MetaCyc_GJMW_2391_MONOMER, EcDH1_0196, EcDH1_2153, MetaCyc_GJMW_198_MONOMER, MetaCyc_GJMW_2200_MONOMER, EcDH1_0032, EcDH1_0033, EcDH1_3521, EcDH1_3522, EcDH1_4207, MetaCyc_GJMW_33_MONOMER, MetaCyc_GJMW_3599_MONOMER, MetaCyc_GJMW_4314_MONOMER, MetaCyc_GJMW_3600_MONOMER, EcDH1_0589, EcDH1_2740, EcDH1_2819, EcDH1_4035, EcDH1_3486, EcDH1_3487, EcDH1_3488, MetaCyc_GJMW_601_MONOMER, MetaCyc_GJMW_2791_MONOMER, MetaCyc_GJMW_2871_MONOMER, MetaCyc_GJMW_4133_MONOMER, EcDH1_2409, EcDH1_3255, EcDH1_1436, EcDH1_1437, EcDH1_1843, EcDH1_2268, EcDH1_2911, EcDH1_2912, EcDH1_2913, EcDH1_2914, EcDH1_3836, EcDH1_3837, EcDH1_3838, EcDH1_3839, MetaCyc_GJMW_3741_MONOMER

Subsystem: Butanoate metabolism